Pathway: Biosynthesis of nucleotide sugars - Candidatus Saccharimonas aalborgensis
KEGG pathway saal01250
Organism: Candidatus Saccharimonas aalborgensis (Prokaryotes > Bacteria > Bacteria incertae sedis > Saccharimonas)
Genes are placed on KEGG's reference pathway by orthology. The organism may not use every step.
Class: Pathway map

[UDP-MurNAc biosynthesis, Fru-6P => UDP-MurNAc (module M00995, partly present)]
1. D-Fructose 6-phosphate => D-Glucosamine 6-phosphate. L-Glutamine + D-Fructose 6-phosphate <=> L-Glutamate + D-Glucosamine 6-phosphate (R00768, EC 2.6.1.16). Catalysed by glutamine---fructose-6-phosphate transaminase (isomerizing): glmS (L336_0500).
2. D-Glucosamine 6-phosphate => alpha-D-Glucosamine 1-phosphate. Reaction R02060. No gene is listed for this step.
3. alpha-D-Glucosamine 1-phosphate => N-Acetyl-alpha-D-glucosamine 1-phosphate. Reaction R05332. No gene is listed for this step.
4. N-Acetyl-alpha-D-glucosamine 1-phosphate => UDP-N-acetyl-alpha-D-glucosamine. Reaction R00416. No gene is listed for this step.
5. UDP-N-acetyl-alpha-D-glucosamine => UDP-N-acetyl-3-(1-carboxyvinyl)-D-glucosamine. Phosphoenolpyruvate + UDP-N-acetyl-alpha-D-glucosamine <=> UDP-N-acetyl-3-(1-carboxyvinyl)-D-glucosamine + Orthophosphate (R00660, EC 2.5.1.7). Catalysed by UDP-N-acetylglucosamine 1-carboxyvinyltransferase: murA (L336_0303).
6. UDP-N-acetyl-3-(1-carboxyvinyl)-D-glucosamine => UDP-N-acetylmuramate. UDP-N-acetylmuramate + NAD+ <=> UDP-N-acetyl-3-(1-carboxyvinyl)-D-glucosamine + NADH + H+ (R03191, EC 1.3.1.98). Catalysed by UDP-N-acetylmuramate dehydrogenase: murB (L336_0294). Alternatively: UDP-N-acetylmuramate + NADP+ <=> UDP-N-acetyl-3-(1-carboxyvinyl)-D-glucosamine + NADPH + H+ (R03192, EC 1.3.1.98). Catalysed by UDP-N-acetylmuramate dehydrogenase: murB.

[GDP-Man biosynthesis, Fru-6P => GDP-Man (module M01000, partly present)]
1. D-Fructose 6-phosphate <=> D-Mannose 6-phosphate. D-Mannose 6-phosphate <=> D-Fructose 6-phosphate (R00772, EC 5.3.1.8). Catalysed by glucose/mannose-6-phosphate isomerase: pgi (L336_0563).
2. D-Mannose 6-phosphate => D-Mannose 1-phosphate. Reaction R01818. No gene is listed for this step.
3. D-Mannose 1-phosphate => GDP-mannose. GTP + D-Mannose 1-phosphate <=> Diphosphate + GDP-mannose (R00885, EC 2.7.7.13). Catalysed by mannose-1-phosphate guanylyltransferase: manC (L336_0501).

[Further reactions]
- D-Glucose 1-phosphate => UDP-glucose. UTP + D-Glucose 1-phosphate <=> Diphosphate + UDP-glucose (R00289, EC 2.7.7.9). Catalysed by UTP--glucose-1-phosphate uridylyltransferase: L336_0072, L336_0730.
- UDP-N-acetyl-alpha-D-glucosamine <=> UDP-N-acetyl-D-mannosamine (R00420, EC 5.1.3.14). Catalysed by UDP-N-acetylglucosamine 2-epimerase (non-hydrolysing): mnaA (L336_0505).
- alpha-D-Glucose 6-phosphate <=> D-Fructose 6-phosphate (R13199, EC 5.3.1.9). Catalysed by glucose/mannose-6-phosphate isomerase: pgi.
